Murein Biosynthesis in an organism or community that the file does not name
Subsystem of GCF_012271835.1 (pascalaldo/bigg_models_data), a genome-scale metabolic model of an organism or community that the file does not name. It holds 12 reactions and 6 genes.
The model file names no subsystems; reactions are grouped by the subsystem or pathway that their identifiers have in BiGG, VMH, KEGG or MetaCyc, so a group may be only a fragment of its pathway.

- N-Acetyl-D-mannosamine + H2O + Phosphoenolpyruvate <-> N-Acetylneuraminate + Phosphate in the cytosol. N-Acetylneuraminate pyruvate-lyase (EC 2.5.1.56), no gene assigned.
- H2O + Two linked disacharide pentapeptide and tripeptide murein units (uncrosslinked, middle of chain) -> D-Alanine + Two linked disacharide tetrapeptide and tripeptide murein units (uncrosslinked, middle of chain) in the periplasm. Murein D,D-carboxypeptidase (murein5p3p) (periplasm) (EC 3.4.16.4), encoded by CLOINNGCF_012271835_11335.
- 2 Undecaprenyl-diphospho-N-acetylmuramoyl-(N-acetylglucosamine)-L-ala-D-glu-meso-2,6-diaminopimeloyl-D-ala-D-ala [cytosol] -> 2 H+ [cytosol] + Two linked disacharide pentapeptide murein units (uncrosslinked, middle of chain) [periplasm] + 2 Undecaprenyl diphosphate [cytosol]. Murein polymerizing transglycosylase, encoded by CLOINNGCF_012271835_00160 or CLOINNGCF_012271835_01425 or CLOINNGCF_012271835_11885 or CLOINNGCF_012271835_12595 or CLOINNGCF_012271835_13435 or (CLOINNGCF_012271835_00160 and CLOINNGCF_012271835_11885) or (CLOINNGCF_012271835_01425 and CLOINNGCF_012271835_12595) or (CLOINNGCF_012271835_11885 and CLOINNGCF_012271835_12595).
- Two linked disacharide pentapeptide murein units (uncrosslinked, middle of chain) -> D-Alanine + Two disacharide linked murein units, pentapeptide crosslinked tetrapeptide (A2pm->D-ala) (middle of chain) in the periplasm. Murein crosslinking transpeptidase 1A:(A2pm->D-ala) (periplasm), encoded by CLOINNGCF_012271835_01425 or CLOINNGCF_012271835_11885.
- H2O + Two disacharide linked murein units, pentapeptide crosslinked tetrapeptide (A2pm->D-ala) (middle of chain) -> D-Alanine + Two disacharide linked murein units, tetrapeptide corsslinked tetrapeptide (A2pm->D-ala) (middle of chain) in the periplasm. Murein D,D-carboxypeptidase (murein5px4p) (periplasm) (EC 3.4.16.4), encoded by CLOINNGCF_012271835_11335.
- Two linked disacharide pentapeptide murein units (uncrosslinked, middle of chain) -> D-Alanyl-D-alanine + Two disacharide linked murein units, pentapeptide corsslinked tripeptide (A2pm->A2pm) (middle of chain) in the periplasm. Murein crosslinking transpeptidase 1B:(A2pm->A2pm) (periplasm), encoded by CLOINNGCF_012271835_01425 or CLOINNGCF_012271835_11885.
- H2O + Two linked disacharide pentapeptide murein units (uncrosslinked, middle of chain) -> D-Alanine + Two linked disacharide pentapeptide and tetrapeptide murein units (uncrosslinked, middle of chain) in the periplasm. Murein D,D-carboxypeptidase (murein5p5p) (periplasm) (EC 3.4.16.4), encoded by CLOINNGCF_012271835_11335.
- H2O + Two linked disacharide pentapeptide and tetrapeptide murein units (uncrosslinked, middle of chain) -> D-Alanine + Two linked disacharide tetrapeptide murein units (uncrosslinked, middle of chain) in the periplasm. Murein D,D-carboxypeptidase (murein5p4p) (periplasm) (EC 3.4.16.4), encoded by CLOINNGCF_012271835_11335.
- H2O + Two linked disacharide tetrapeptide murein units (uncrosslinked, middle of chain) -> D-Alanine + Two linked disacharide tetrapeptide and tripeptide murein units (uncrosslinked, middle of chain) in the periplasm. Murein L,D-carboxypeptidase (murein4p4p) (periplasm) (EC 3.4.17.13), no gene assigned.
- Two linked disacharide pentapeptide murein units (uncrosslinked, middle of chain) [periplasm] + Undecaprenyl-diphospho-N-acetylmuramoyl-(N-acetylglucosamine)-L-ala-D-glu-meso-2,6-diaminopimeloyl-D-ala-D-ala [cytosol] -> H+ [cytosol] + Three linked disacharide pentapeptide murein units (uncrosslinked, middle of chain) [periplasm] + Undecaprenyl diphosphate [cytosol]. Murein polymerizing transglycosylase 2 (three linked units), encoded by CLOINNGCF_012271835_00160 or CLOINNGCF_012271835_01425 or CLOINNGCF_012271835_11885 or CLOINNGCF_012271835_12595 or (CLOINNGCF_012271835_00160 and CLOINNGCF_012271835_11885) or (CLOINNGCF_012271835_01425 and CLOINNGCF_012271835_12595) or (CLOINNGCF_012271835_11885 and CLOINNGCF_012271835_12595).
- Three linked disacharide pentapeptide murein units (uncrosslinked, middle of chain) -> 2 D-Alanine + Three disacharide linked murein units (pentapeptide crosslinked tetrapeptide (A2pm->D-ala) tetrapeptide corsslinked tetrapeptide (A2pm->D-ala)) (middle of chain) in the periplasm. Murein crosslinking transpeptidase 1A:(A2pm->D-ala) (periplasm), encoded by CLOINNGCF_012271835_01425 or CLOINNGCF_012271835_11885.
- H2O + Three disacharide linked murein units (pentapeptide crosslinked tetrapeptide (A2pm->D-ala) tetrapeptide corsslinked tetrapeptide (A2pm->D-ala)) (middle of chain) -> D-Alanine + Three disacharide linked murein units (tetrapeptide crosslinked tetrapeptide (A2pm->D-ala) & tetrapeptide corsslinked tetrapeptide (A2pm->D-ala)) (middle of chain) in the periplasm. Murein D,D-carboxypeptidase (murein5px4px4p) (periplasm) (EC 3.4.16.4), encoded by CLOINNGCF_012271835_11335.